119602.564 (emmamglass/Bacterial_Pathogens_GENRE_Database): Cysteine and methionine metabolism
Organism: Streptococcus dysgalactiae subsp. equisimilis
23 reactions and 29 genes.
The model file names no subsystems; reactions are grouped by the subsystem or pathway that their identifiers have in BiGG, VMH, KEGG or MetaCyc, so a group may be only a fragment of its pathway.
Gene identifiers with a prefix, such as sds:SDEG_0486, appear to be sequence matches in KEGG and can belong to other species.

1. 5'-methylthioadenosine nucleosidase (rxn30734_c), EC 3.2.2.16, 3.2.2.9
   5-Methylthioadenosine + H2O <-> 5-Methylthio-D-ribose + Adenine  (cytosol)
   Genes: sds:SDEG_0486 or bfm:BP422_16595

2. S-Adenosyl-L-homocysteine homocysteinylribohydrolase (rxn00143_c), EC 3.2.2.9
   S-Adenosyl-homocysteine + H2O <-> S-Ribosylhomocysteine + Adenine  (cytosol)
   Genes: sds:SDEG_0486 or bfm:BP422_16595

3. S-(5-deoxy-D-ribos-5-yl)-L-homocysteine homocysteine-lyase[(4S)-4,5-dihydroxypentan-2,3-dione-forming] (rxn14169_c), EC 4.4.1.21
   S-Ribosylhomocysteine -> N-(3-Oxododecanoyl)homoserine lactone + Homocysteine  (cytosol)
   Genes: sdg:SDE12394_08530

4. 5-Methyltetrahydrofolate:L-homocysteine S-methyltransferase (rxn35345_c), EC 2.1.1.13
   5-Methyltetrahydrofolate + Homocysteine <-> L-Methionine + Tetrahydrofolate  (cytosol)
   Genes: daa:AKL17_2636

5. L-methionine:oxidized-thioredoxin S-oxidoreductase (rxn06077_c), EC 1.8.4.13, 1.8.4.14
   L-Methionine + trdox + H2O <-> L-Methionine S-oxide + trdrd  (cytosol)
   Genes: sdg:SDE12394_07365

6. 2-keto-4-methylthiobutyrate transamination (rxn32249_c), EC 2.6.1.5, 2.6.1.57
   4-methylthio 2-oxobutyrate + L-Glutamate <-> 2-Oxoglutarate + L-Methionine  (cytosol)
   Genes: mdv:C5Q96_00430

7. L-Cysteate:2-oxoglutarate aminotransferase (rxn33740_c), EC 2.6.1.1
   L-Cysteate + 2-Oxoglutarate <-> 3-Sulfopyruvate + L-Glutamate  (cytosol)
   Genes: nev:NTE_01950

8. 3-Sulfino-L-Alanine:2-Oxoglutarate Aminotransferase (rxn33295_c), EC 2.6.1.1
   3-Sulfinoalanine + 2-Oxoglutarate <-> 3-Sulfinopyruvate + L-Glutamate  (cytosol)
   Genes: nev:NTE_01950

9. CGT (rxn34671_c), EC 2.6.1.1, 2.6.1.3
   L-Glutamate + Mercaptopyruvate <-> 2-Oxoglutarate + L-Cysteine  (cytosol)
   Genes: nev:NTE_01950

10. L-Cysteine Hydrogen-Sulfide-Lyase (Deaminating; Pyruvate-Forming) (rxn33352_c), EC 4.1.99.1, 4.4.1.1, 4.4.1.28
   L-Cysteine + H2O -> NH3 + Pyruvate + H+ + H2S  (cytosol)
   Genes: tta:Theth_1508 or fia:NA23_01565 or fpe:Ferpe_0257 or spj:MGAS2096_Spy0152 or spm:spyM18_0170

11. L-Cystine L-Cysteine-Lyase (Deaminating) (rxn01735_c), EC 4.4.1.1, 4.4.1.8
   L-Cystine + H2O <-> Thiocysteine + NH3 + Pyruvate  (cytosol)
   Genes: tta:Theth_1508 or fia:NA23_01565 or fpe:Ferpe_0257 or spj:MGAS2096_Spy0152 or spm:spyM18_0170

12. 3-Mercaptopyruvate:cyanide sulfurtransferase (rxn02229_c), EC 2.8.1.2
   Mercaptopyruvate + Sulfite <-> Pyruvate + H2S2O3  (cytosol)
   Genes: frx:F7310_00590

13. Cysteine Synthase (rxn32343_c), EC 2.5.1.47, 2.5.1.65
   H2S + O-Acetyl-L-serine -> Acetate + L-Cysteine  (cytosol)
   Genes: sdg:SDE12394_08430

14. O-Acetyl-L-Homoserine:Hydrogen Sulfide S-(3-Amino-3-Carboxypropyl)Transferase (rxn35281_c), EC 2.5.1.49, 4.2.99.10
   O-Acetyl-L-homoserine + H2S -> Acetate + Homocysteine  (cytosol)
   Genes: mgy:MGMSRv2__0393

15. S-Adenosyl-L-Homocysteine Hydrolase (rxn27683_c), EC 3.3.1.1
   H2O + S-Adenosyl-homocysteine <-> Homocysteine + Adenosine  (cytosol)

16. Methionine Adenosyltransferase (rxn28979_c), EC 2.5.1.6
   H2O + ATP + L-Methionine -> Phosphate + PPi + S-Adenosyl-L-methionine + H+  (cytosol)
   Genes: sdg:SDE12394_07345

17. DNA (cytosine-5-)-methyltransferase (rxn35283_c), EC 2.1.1.37
   S-Adenosyl-L-methionine + DNA cytosine <-> DNA 5-methylcytosine + S-Adenosyl-homocysteine + H+  (cytosol)
   Genes: hpi:hp908_0057 or ank:AnaeK_3948 or aarg:Aargi30884_20100 or sag:SAG1297 or sdc:SDSE_1322 or echg:FY206_05140 or blau:DQQ01_14690

18. Beta-cystathionase (rxn30634_c), EC 4.4.1.8
   (2R)-2-azaniumyl-4-{[(2R)-2-azaniumyl-2-carboxylatoethyl]sulfanyl}butanoate + H2O -> Homocysteine + NH3 + Pyruvate  (cytosol)
   Genes: tta:Theth_1508 or fia:NA23_01565 or fpe:Ferpe_0257 or spj:MGAS2096_Spy0152 or spm:spyM18_0170

19. L-Serine hydro-lyase (deaminating) (rxn00426_c), EC 4.3.1.17
   L-Serine <-> Dehydroalanine + H2O  (cytosol)
   Genes: sds:SDEG_2153 or sdg:SDE12394_10905

20. Serine Acetyltransferase (rxn27109_c), EC 2.3.1.30
   Acetyl-CoA + L-Serine <-> CoA + O-Acetyl-L-serine  (cytosol)
   Genes: sds:SDEG_0261 or mpl:Mpal_1220

21. D-Cysteine Desulfhydrase (rxn32748_c), EC 4.4.1.15
   D-Cysteine + H2O -> NH3 + Pyruvate + H+ + H2S  (cytosol)
   Genes: rto:RTO_27220

22. 3-Mercaptolactate:NAD+ oxidoreductase (rxn02228_c), EC 1.1.1.27
   3-Mercaptolactate + NAD <-> NADH + H+ + Mercaptopyruvate  (cytosol)
   Genes: sds:SDEG_0911

23. Acetyl-CoA:L-homoserine O-acetyltransferase (rxn01303_c), EC 2.3.1.31
   Acetyl-CoA + L-Homoserine -> CoA + O-Acetyl-L-homoserine  (cytosol)

Genes: sds:SDEG_0486, bfm:BP422_16595, tta:Theth_1508, fia:NA23_01565, fpe:Ferpe_0257, spj:MGAS2096_Spy0152, spm:spyM18_0170, sdg:SDE12394_07365, hpi:hp908_0057, ank:AnaeK_3948, aarg:Aargi30884_20100, sag:SAG1297, sdc:SDSE_1322, echg:FY206_05140, blau:DQQ01_14690, sdg:SDE12394_08430, daa:AKL17_2636, mdv:C5Q96_00430, sds:SDEG_2153, sdg:SDE12394_10905, sds:SDEG_0261, mpl:Mpal_1220, sdg:SDE12394_07345, frx:F7310_00590, rto:RTO_27220, mgy:MGMSRv2__0393, sds:SDEG_0911, sdg:SDE12394_08530, nev:NTE_01950